Miscellaneous in Escherichia coli DEC3F
Subsystem of AGORA2 Escherichia coli DEC3F, a genome-scale metabolic model of Escherichia coli DEC3F, version 2.01. It holds 16 reactions and 30 genes.

reaction | equation | compartment | EC | gene rule | PMID
ADP:alpha-D-aldose-1-phosphate adenylyltransferase | ADP + beta-L-Aldose 1-phosphate ⇌ ADP-aldose + phosphate | cytosol | - | WP_001090366.1 | -
Amide hydrolase | Amide + H2O ⇌ R total + Ammonium | cytosol | - | WP_001301638.1 or BC72_RS01125 | -
cyclic 2,3-diphosphoglycerate synthase | 2,3-bisphosphonato-D-glycerate(5-) + ATP + H+ ⇌ ADP + Cyclic 2,3-bisphospho-D-glycerate + phosphate | cytosol | - | WP_001219242.1 or BC72_RS07240 | -
D-Glyceraldehyde 3-phosphate phosphatase | L-arginine + Glyceraldehyde 3-phosphate ⇌ H+ + L-N2-(2-Carboxyethyl)arginine + phosphate | cytosol | - | WP_000357265.1 or BC72_RS05030 | -
Carboxylic Acid Dissociation | CO2 + H2O ⇌ H+ + Bicarbonate | cytosol | 4.2.1.1 | (BC72_RS22305 or BC72_RS21360 or WP_000658652.1) or WP_000651595.1 | -
Peptidylproline Cis-Trans-Isomerase | Peptidylproline-(Omega=0) ⇌ Peptidylproline-(Omega=180) | cytosol | 5.2.1.8 | WP_000861334.1 | -
Aminoacyl-tRNA Aminoacylhydrolase | N-Substituted-Aminoacyl-tRNA + H2O → N-Substituted-Amino-Acid + tRNA | cytosol | 3.1.1.29 | BC72_RS01925 | -
S-Adenosyl-L-Methionine:2- (3-Carboxy-3-Aminopropyl)-L-Histidine Methyltransferase | Peptide-2-[3-Carboxy-3-(Methylammonio)Propyl]-L-Histidine + S-Adenosyl-L-homocysteine + H+ ⇌ Peptide-2-(3-Carboxy-3-Aminopropyl)-L-Histidine + S-Adenosyl-L-methionine | cytosol | 2.1.1.98 | WP_000838073.1 or BC72_RS17215 | -
alcohol:NAD+ oxidoreductase | 2-Hydroxymethylnaphthalene + NAD+ ⇌ 2-Naphthaldehyde + H+ + NADH | cytosol | - | BC72_RS21420 or BC72_RS23435 or BC72_RS03230 or WP_001476184.1 or BC72_RS14745 or BC72_RS16000 | -
alcohol:NAD+ oxidoreductase | 1-Hydroxymethylnaphthalene + NAD+ ⇌ 1-Naphthaldehyde + H+ + NADH | cytosol | - | BC72_RS21420 or BC72_RS23435 or BC72_RS14745 or BC72_RS03230 or WP_001476184.1 or BC72_RS16000 | -
Orthophosphoric-monoester phosphohydrolase (alkaline optimum) | H2O + Phosphate monoester ⇌ H+ + alcohol + phosphate | cytosol | - | WP_000114286.1 or WP_000985542.1 | -
NAD+:peptide-diphthamide N-(ADP-D-ribosyl)transferase | NAD+ + Peptide diphthamide ⇌ H+ + Nicotinamide + Peptide N-(ADP-D-ribosyl)diphthamide | cytosol | - | BC72_RS22990 or WP_000477811.1 | -
primary_alcohol:NAD+ oxidoreductase | Primary alcohol + NAD+ ⇌ Aldehyde + H+ + NADH | cytosol | - | BC72_RS23435 or BC72_RS21420 or BC72_RS16000 or WP_001476184.1 or BC72_RS03230 or BC72_RS14745 | -
[Acetyl-CoA carboxylase] phosphate phosphohydrolase | [Acetyl-CoA carboxylase] phosphate + H2O ⇌ [Acetyl-CoA carboxylase] + H+ + phosphate | cytosol | - | WP_000057871.1 or WP_000482901.1 | -
Peroxidase (Multiple Substrates) | Hydrogen peroxide + methanol → formaldehyde + 2 H2O | cytosol | 1.11.1.21, 1.11.1.6, 1.11.1.7 | (BC72_RS12775 or BC72_RS01200) or (WP_001199178.1 or BC72_RS01200) | -
Secondary_alcohol:NAD+ oxidoreductase | Secondary alcohol + NAD+ ⇌ H+ + Ketone + NADH | cytosol | - | BC72_RS23435 or BC72_RS21420 or BC72_RS16000 or BC72_RS14745 or WP_001476184.1 or BC72_RS03230 | -